bin27.mdl (vicru93/Community-scale-metabolic-modelling-in-AD): Riboflavin metabolism
Organism: an organism or community that the file does not name
5 reactions and 7 genes.
The model file names no subsystems; reactions are grouped by the subsystem or pathway that their identifiers have in BiGG, VMH, KEGG or MetaCyc, so a group may be only a fragment of its pathway.

reaction | equation | compartment | EC | gene rule | PMID
D-ribulose 5-phosphate formate-lyase (L-3,4-dihydroxybutan-2-one 4-phosphate-forming) | D-Ribulose5-phosphate -> Formate + H+ + 3-4-dihydroxy-2-butanone4-phosphate | cytosol | 4.1.99.12 | bin27.fa_assembly.RAST.CDS.1646 | -
GTP 7,8-8,9-dihydrolase (diphosphate-forming) | 3 H2O + GTP -> PPi + Formate + 3 H+ + 2,5-Diamino-6-(5'-phosphoribosylamino)-4-pyrimidineone | cytosol | 3.5.4.25 | bin27.fa_assembly.RAST.CDS.1646 | -
6,7-Dimethyl-8-(1-D-ribityl)lumazine:6,7-dimethyl-8-(1-D-ribityl)lumazine 2,3-butanediyltransferase | H+ + 2 6-7-Dimethyl-8--1-D-ribityllumazine -> Riboflavin + 4--1-D-Ribitylamino-5-aminouracil | cytosol | 2.5.1.9 | bin27.fa_assembly.RAST.CDS.1517 and bin27.fa_assembly.RAST.CDS.1613_mRNA and bin27.fa_assembly.RAST.CDS.1517_mRNA and bin27.fa_assembly.RAST.CDS.1613 | -
ATP:riboflavin 5'-phosphotransferase | ATP + Riboflavin <-> ADP + FMN + H+ | cytosol | 2.7.1.26 | bin27.fa_assembly.RAST.CDS.1426 and bin27.fa_assembly.RAST.CDS.41 | -
ATP:FMN adenylyltransferase | ATP + FMN -> PPi + FAD | cytosol | 2.7.7.2 | bin27.fa_assembly.RAST.CDS.1426 and bin27.fa_assembly.RAST.CDS.41 | -

Genes: bin27.fa_assembly.RAST.CDS.1646, bin27.fa_assembly.RAST.CDS.1426, bin27.fa_assembly.RAST.CDS.41, bin27.fa_assembly.RAST.CDS.1517, bin27.fa_assembly.RAST.CDS.1613_mRNA, bin27.fa_assembly.RAST.CDS.1517_mRNA, bin27.fa_assembly.RAST.CDS.1613